A KEGG organism pathway
Organism: Methylomonas sp. EFPC3 (Prokaryotes > Bacteria > other Gammaproteobacteria > Methylomonas)
Projected from a reference pathway through KEGG orthologs, so not all of it need apply to this organism.
Only part of this genome's gene assignments is listed here.

[Reactions]
* D-Glucose 1-phosphate => UDP-glucose. UTP + D-Glucose 1-phosphate <=> Diphosphate + UDP-glucose (R00289, EC 2.7.7.9). Catalysed by UTP--glucose-1-phosphate uridylyltransferase: galU (PL263_04755).
* D-Ribulose 5-phosphate <=> D-Xylulose 5-phosphate (R01529, EC 5.1.3.1). Catalysed by ribulose-phosphate 3-epimerase: rpe (PL263_06925).

Name of this pathway: Pentose and glucuronate interconversions - Methylomonas sp. EFPC3
KEGG pathway meec00040
Class: Metabolism > Carbohydrate metabolism
